Thiamine metabolism in Helicobacter pylori UM045
Subsystem of AGORA2 Helicobacter pylori UM045, a genome-scale metabolic model of Helicobacter pylori UM045, version 2.01. It holds 7 reactions and 12 genes.
Reactions are grouped by the subsystem they have in other AGORA2 strains.

reaction | equation | compartment | EC | gene rule | PMID
hydroxyethylthiazole kinase | 4-Methyl-5-(2-hydroxyethyl)-thiazole + ATP → 4-Methyl-5-(2-phosphoethyl)-thiazole + ADP + proton | cytoplasm | 2.7.1.50 | WP_024117755.1 or H268_RS0101990 | -
thiamine-phosphate diphosphorylase | 2-Methyl-4-amino-5-hydroxymethylpyrimidine diphosphate + 4-Methyl-5-(2-phosphoethyl)-thiazole + proton → Diphosphate + Thiamin monophosphate | cytoplasm | 2.5.1.3 | H268_RS0102000 | -
Thiamine-phosphate diphosphorylase | 2-Methyl-4-amino-5-hydroxymethylpyrimidine diphosphate + 4-Methyl-5-[2-(phosphonooxy)ethyl]-1,3-thiazole-2-carboxylate + 2 proton ⇌ Carbon dioxide + Diphosphate + Thiamin monophosphate | cytoplasm | - | 1287065.3.394_5.peg | -
hydroxymethylpyrimidine kinase (ATP) | 4-Amino-5-hydroxymethyl-2-methylpyrimidine + ATP → 4-Amino-2-methyl-5-phosphomethylpyrimidine + ADP + proton | cytoplasm | 2.7.1.49 | H268_RS0101995 | -
phosphomethylpyrimidine kinase | 4-Amino-2-methyl-5-phosphomethylpyrimidine + ATP → 2-Methyl-4-amino-5-hydroxymethylpyrimidine diphosphate + ADP | cytoplasm | 2.7.4.7 | 1287065.3.393_18.peg | -
thiazole phosphate synthesis | ATP + L-cysteine + 1-deoxy-D-xylulose 5-phosphate + L-tyrosine → 4-Hydroxy-benzyl alcohol + 4-Methyl-5-(2-phosphoethyl)-thiazole + L-alanine + AMP + Carbon dioxide + Water + proton + Diphosphate | cytoplasm | - | unknown genes and H268_RS0102160 and (WP_024118107.1 or H268_RS0100465 or H268_RS0104280) | -
Thiamin Pyrophosphokinase (Ec 2.7.6.2) | ATP + Thiamin → AMP + proton + Thiamine diphosphate | cytoplasm | 2.7.6.2 | H268_RS0107885 or H268_RS0107955 | -

Genes: WP_024117755.1, H268_RS0101990, H268_RS0101995, 1287065.3.393_18.peg, H268_RS0102160, WP_024118107.1, H268_RS0100465, H268_RS0104280, H268_RS0107885, H268_RS0107955, H268_RS0102000, 1287065.3.394_5.peg